Lactobacillus gasseri JV-V03 (Tjmoutinho/Lactobacillus): Vitamin B6 metabolism
Organism: Lactobacillus gasseri
6 reactions and 4 genes.
The model file names no subsystems; reactions are grouped by the subsystem or pathway that their identifiers have in BiGG, VMH, KEGG or MetaCyc, so a group may be only a fragment of its pathway.

1. D-erythrose 4-phosphate:NAD+ oxidoreductase (rxn01331_c), EC 1.2.1.72
   H2O + NAD + D-Erythrose4-phosphate → NADH + 2 H+ + 4-Phosphoerythronate  (cytosol)
   Genes: 525326_._3_._peg_._262

2. ATP:pyridoxal 5'-phosphotransferase (rxn00124_c), EC 2.7.1.35
   ATP + Pyridoxal ⇌ ADP + Pyridoxal phosphate + H+  (cytosol)
   Genes: 525326_._3_._peg_._935 or 525326_._3_._peg_._752

3. O-Phospho-4-hydroxy-L-threonine phospho-lyase (adding water) (rxn03446_c), EC 4.2.3.1
   H2O + 4-(Phosphonooxy)-threonine → Phosphate + 4-Hydroxy-L-threonine  (cytosol)
   Genes: 525326_._3_._peg_._754

4. ATP:pyridoxine 5'-phosphotransferase (rxn01396_c), EC 2.7.1.-, 2.7.1.35
   ATP + Pyridoxol ⇌ ADP + H+ + Pyridoxine phosphate  (cytosol)
   Genes: 525326_._3_._peg_._935 or 525326_._3_._peg_._752

5. ATP:pyridoxal 5'-phosphotransferase (rxn01807_c), EC 2.7.1.35
   ATP + PM ⇌ ADP + H+ + Pyridoxamine phosphate  (cytosol)
   Genes: 525326_._3_._peg_._935 or 525326_._3_._peg_._752

6. Pyridoxal 5-phosphate synthase (rxn05144_c)
   L-Glutamine + Glyceraldehyde3-phosphate + D-Ribulose5-phosphate → 3 H2O + Phosphate + Pyridoxal phosphate + L-Glutamate + H+  (cytosol)